Genome-scale model of Yarrowia lipolytica W29 (yhong075-sketch/iyali26_gem): Nicotinate and nicotinamide metabolism
Organism: Yarrowia lipolytica
19 reactions and 16 genes.

reaction | equation | compartment | EC | gene rule | PMID
NAD kinase | NAD + ATP + H+_p+1 -> NADP(+)_C21H28N7O17P3 + ADP | mitochondria | 2.7.1.23 | COBRAProtein501 or YALI1_E32908g or YALI1_E21312g | -
NADH kinase | NADH + ATP -> NADPH + ADP | cytoplasm | 2.7.1.86 | COBRAProtein501 or YALI1_E32908g | -
NADH kinase mitochondrial | NADH + ATP -> NADPH + ADP | mitochondria | 2.7.1.86 | COBRAProtein501 or YALI1_E32908g or YALI1_E21312g | -
NAPRtase | 3 H+_p+1 + nicotinate + PRPP -> diphosphate + nicotinic acid D-ribonucleotide | mitochondria | 2.4.2.11, 6.3.4.21 | YALI1_B00214g | -
nicotinate-nucleotide diphosphorylase (carboxylating) | 3 H+_p+1 + PRPP + quinolinate -> carbon dioxide + diphosphate + nicotinic acid D-ribonucleotide | mitochondria | 2.4.2.19 | YALI1_E08382g | -
NAD kinase | NAD + ATP + H+_p+1 -> NADP(+)_C21H28N7O17P3 + ADP | cytoplasm | 2.7.1.23 | COBRAProtein501 or YALI1_E32908g | -
NAD synthase | H2O + L-glutamine + ATP + deamido-NAD(+) -> L-glutamate + AMP + NAD + diphosphate | cytoplasm | 6.3.5.1 | YALI1_A21156g | -
NAPRtase | 5 H+_p+1 + PRPP + nicotinate -> diphosphate + nicotinate D-ribonucleotide | cytoplasm | 2.4.2.11, 6.3.4.21 | YALI1_B00214g | -
nicotinate-nucleotide adenylyltransferase | ATP + nicotinate D-ribonucleotide -> diphosphate + deamido-NAD(+) | cytoplasm | 2.7.7.1, 2.7.7.18 | COBRAProtein538 or YALI1_A20611g | -
nucleotidase (nicotinate D-ribonucleotide) | H2O + nicotinate D-ribonucleotide -> phosphate + nicotinate D-ribonucleoside | cytoplasm | 3.1.3.5 | COBRAProtein871 or YALI1_C27229g | -
purine-nucleoside phosphorylase (nicotinate) | phosphate + nicotinate D-ribonucleoside <-> H+_p+1 + nicotinate + alpha-D-ribose 1-phosphate | cytoplasm | 2.4.2.1 | YALI1_F37714g | -
nicotinate-nucleotide diphosphorylase (carboxylating) | 5 H+_p+1 + PRPP + quinolinate -> carbon dioxide + diphosphate + nicotinate D-ribonucleotide | cytoplasm | 2.4.2.19 | YALI1_E08382g | -
nucleotidase (NMN) | H2O + NMN + H+_p+1 -> phosphate + nicotinamide ribose | cytoplasm | 3.1.3.5 | COBRAProtein871 or YALI1_C27229g | -
purine-nucleoside phosphorylase | phosphate + nicotinamide ribose -> H+_p+1 + nicotinamide + alpha-D-ribose 1-phosphate | cytoplasm | 2.4.2.1, 2.4.2.28 | YALI1_F05220g and YALI1_F37714g and COBRAProtein56 | -
nicotinamidase | H2O + nicotinamide -> ammonium + nicotinate | cytoplasm | 3.5.1.19, 3.5.1.4 | COBRAProtein536 | -
nicotinamide N-methyltransferase | S-adenosyl-L-methionine + nicotinamide -> S-adenosyl-L-homocysteine + 1-methylnicotinamide | cytoplasm | 2.1.1.1, 2.1.1.- | COBRAProtein537 | -
ribosylnicotinamide kinase | ATP + nicotinamide ribose -> H+_p+1 + ADP + NMN | cytoplasm | 2.7.1.22 | YALI1_B19348g | -
nicotinamide-nucleotide adenylyltransferase | ATP + NMN -> NAD + diphosphate | cytoplasm | 2.7.7.18, 2.7.7.1 | COBRAProtein538 or YALI1_A20611g | -
nicotinate riboside kinase | ATP + nicotinate D-ribonucleoside -> H+_p+1 + ADP + nicotinate D-ribonucleotide | cytoplasm | 2.7.1.22 | YALI1_B19348g | -